Arginine and proline metabolism in Gardnerella vaginalis
Subsystem of 2702.171 (emmamglass/bacterialvaginosis_interactions), a genome-scale metabolic model of Gardnerella vaginalis. It holds 12 reactions and 10 genes.
The model file names no subsystems; reactions are grouped by the subsystem or pathway that their identifiers have in BiGG, VMH, KEGG or MetaCyc, so a group may be only a fragment of its pathway.
Identifiers like vmi:AL543_00640 are KEGG genes, often of other species, which seem to stand in for this genome's matching genes.

1. Acetyl-Coa:Putrescine N-Acetyltransferase (rxn00855_c), EC 2.3.1.57
   Putrescine + Acetyl-CoA → N-Acetylputrescine + CoA + H+  (cytosol)
   Genes: vmi:AL543_00640

2. L-erythro-4-Hydroxyglutamate:2-oxoglutarate aminotransferase (rxn32253_c), EC 2.6.1.1, 2.6.1.23
   (2S,4R)-2-amino-4-hydroxypentanedioate + 2-Oxoglutarate ⇌ (2R)-2-hydroxy-4-oxopentanedioate + L-Glutamate  (cytosol)
   Genes: gva:HMPREF0424_1220

3. ATP-L-glutamate 5-phosphotransferase (rxn38123_c), EC 2.7.2.11
   ATP + L-Glutamate ⇌ ADP + L-Glutamyl 5-phosphate  (cytosol)
   Genes: gva:HMPREF0424_1221

4. Glutamate-5-Semialdehyde Dehydrogenase, Glyoxysome (rxn34567_c), EC 1.2.1.41
   L-Glutamyl 5-phosphate + NADPH + H+ → L-Glutamate5-semialdehyde + NADP + Phosphate  (cytosol)
   Genes: gva:HMPREF0424_1018

5. rxn05124 (rxn05124_c), EC 1.4.3.-, 1.4.3.M3
   gamma-L-Glutamylputrescine + H2O + O2 → gamma-glutamyl-gamma-butyraldehyde + H2O2 + NH3  (cytosol)
   Genes: bac:BamMC406_5161

6. 4-Guanidinobutanamide amidohydrolase (rxn38142_c), EC 3.5.1.4
   4-Guanidinobutanamide + H2O → 4-Guanidinobutanoate + NH3  (cytosol)
   Genes: vei:Veis_0353 or lagg:B0E33_10030

7. L-Ornithine Ammonia-Lyase (Cyclizing; L-Proline-Forming) (rxn00471_c), EC 4.3.1.12
   Ornithine → L-Proline + NH3  (cytosol)
   Genes: car:cauri_1343

8. Proline Racemase (rxn00933_c), EC 5.1.1.4
   L-Proline → D-Proline  (cytosol)
   Genes: hdi:HDIA_0807

9. 1-pyrroline-5-carboxylate reductase (rxn38909_c), EC 1.5.1.2
   NADP + L-Proline ⇌ 1-Pyrroline-5-carboxylate + NADPH + 2 H+  (cytosol)
   Genes: gva:HMPREF0424_0647

10. 1-pyrroline-5-carboxylate reductase (rxn38910_c), EC 1.5.1.2
   NAD + L-Proline ⇌ NADH + 2 H+ + 1-Pyrroline-5-carboxylate  (cytosol)
   Genes: gva:HMPREF0424_0647

11. HPROa (rxn30397_c), EC 1.5.1.2
   trans-4-Hydroxy-L-proline + NAD ⇌ 3-Hydroxy-L-1-pyrroline-5-carboxylate + NADH + 2 H+  (cytosol)
   Genes: gva:HMPREF0424_0647

12. L-hydroxyproline dehydrogenase (NADP) (rxn30398_c), EC 1.5.1.2
   NADP + trans-4-Hydroxy-L-proline ⇌ NADPH + 2 H+ + 3-Hydroxy-L-1-pyrroline-5-carboxylate  (cytosol)
   Genes: gva:HMPREF0424_0647